Flavonoid, isoflavonoid, and polyphenol metabolism in Escherichia coli 2875000
Subsystem of AGORA2 Escherichia coli 2875000, a genome-scale metabolic model of Escherichia coli 2875000, version 2.01. It holds 25 reactions and 24 genes.

1. S-Adenosyl-L-methionine:zymosterol C-methyltransferase
   S-Adenosyl-L-methionine + zymosterol <=> S-Adenosyl-L-homocysteine + Fecosterol + H+  (cytosol)
   Genes: EC2875000_RS08360 or WP_000816232.1

2. S-Adenosyl-L-methionine: Cycloartenol Methyltransferase
   S-Adenosyl-L-methionine + Cycloartenol <=> 24-Methylenecycloartanol + S-Adenosyl-L-homocysteine + H+  (cytosol)
   Genes: WP_000816232.1 or EC2875000_RS08360

3. S-Adenosyl-L-methionine:cytochrome-c-L-lysine N6-methyltransferase
   Protein N6,N6-dimethyl-L-lysine + S-Adenosyl-L-methionine <=> Protein N6,N6,N6-trimethyl-L-lysine + S-Adenosyl-L-homocysteine  (cytosol)
   Genes: EC2875000_RS11570

4. S-Adenosyl-L-methionine:calmodulin-L-lysine N6-methyltransferase
   S-Adenosyl-L-methionine + Calmodulin L-lysine <=> S-Adenosyl-L-homocysteine + Calmodulin N6-methyl-L-lysine + H+  (cytosol)
   Genes: EC2875000_RS11570

5. S-adenosyl-L-methionine:16-methoxy-2,3-dihydro-3-hydroxytabersonine N-methyltransferase
   16-Methoxy-2,3-dihydro-3-hydroxytabersonine + S-Adenosyl-L-methionine <=> S-Adenosyl-L-homocysteine + Deacetoxyvindoline + H+  (cytosol)
   Genes: WP_000805455.1 or EC2875000_RS21795

6. S-Adenosyl-L-methionine:5,7,4-trihydroxyflavone 4-O-methyltransferase
   S-Adenosyl-L-methionine + Apigenin <=> Acacetin + S-Adenosyl-L-homocysteine + H+  (cytosol)
   Genes: WP_000098911.1 or EC2875000_RS14240

7. hydroxycinnamoyl-CoA:anthocyanidin 3,5-diglucoside 5-O-glucoside-6-O-hydroxycinnamoyltransferase
   Caffeoyl-CoA + Pelargonidin 3,5-di-beta-D-glucoside <=> CoA + H+ + Pelargonidin 3-glucoside 5-caffeoylglucoside  (cytosol)
   Genes: EC2875000_RS03390

8. hydroxycinnamoyl-CoA:anthocyanidin 3,5-diglucoside 5-O-glucoside-6-O-hydroxycinnamoyltransferase
   Caffeoyl-CoA + Delphinidin 3,5-diglucoside <=> CoA + Delphinidin 3-glucoside 5-caffoyl-glucoside + H+  (cytosol)
   Genes: EC2875000_RS03390

9. hydroxycinnamoyl-CoA:anthocyanidin 3,5-diglucoside 5-O-glucoside-6-O-hydroxycinnamoyltransferase
   4-coumaroyl-CoA(4-) + Pelargonidin 3,5-di-beta-D-glucoside <=> Pelargonidin 3-O-beta-D-glucoside 5-O-(6-coumaroyl-beta-D-glucoside) + CoA  (cytosol)
   Genes: EC2875000_RS03390

10. hydroxycinnamoyl-CoA:anthocyanidin 3,5-diglucoside 5-O-glucoside-6-O-hydroxycinnamoyltransferase
   4-coumaroyl-CoA(4-) + Delphinidin 3,5-diglucoside <=> Delphinidin 3-O-beta-D-glucoside 5-O-(6-coumaroyl-beta-D-glucoside) + CoA  (cytosol)
   Genes: EC2875000_RS03390

11. hydroxycinnamoyl-CoA:anthocyanidin 3,5-diglucoside 5-O-glucoside-6-O-hydroxycinnamoyltransferase
   Caffeoyl-CoA + Cyanin <=> Cyanidin 3-glucoside 5-caffeoylglucoside + CoA + H+  (cytosol)
   Genes: EC2875000_RS03390

12. hydroxycinnamoyl-CoA:anthocyanidin 3,5-diglucoside 5-O-glucoside-6-O-hydroxycinnamoyltransferase
   4-coumaroyl-CoA(4-) + Cyanin <=> Cyanidin 3-O-beta-D-glucoside 5-O-(6-coumaroyl-beta-D-glucoside) + CoA  (cytosol)
   Genes: EC2875000_RS03390

13. Kievitone-hydrate hydro-lyase
   Kievitone hydrate <=> H2O + Kievitone  (cytosol)
   Genes: EC2875000_RS16080

14. 4-Methylumbelliferyl-acetate acylhydrolase
   4-Methylumbelliferyl acetate + H2O <=> Acetate + H+ + Hymecromone  (cytosol)
   Genes: WP_000801846.1 or EC2875000_RS20185

15. Malonyl-CoA:anthranilate N-malonyltransferase
   anthranilate + Malonyl-CoA <=> CoA + N-Malonylanthranilate  (cytosol)
   Genes: EC2875000_RS21655 or WP_001398639.1

16. (R)-mandelate:NAD+ 2-oxidoreductase
   NAD+ + (R)-Mandelate <=> Benzoylformate + H+ + NADH  (cytosol)
   Genes: EC2875000_RS04975 or WP_000799956.1 or WP_001289162.1

17. quercetin:oxygen 2,3-oxidoreductase (decyclizing)
   O2 + Quercetin <=> 2-Protocatechoylphloroglucinolcarboxylate + carbon monoxide  (cytosol)
   Genes: WP_000639811.1

18. (R)-(+)-Citronellal:NAD+ Oxidoreductase
   H2O + NAD+ + (R)-(+)-Citronellal <=> Citronellate + 2 H+ + NADH  (cytosol)
   Genes: EC2875000_RS04975 or WP_000799956.1 or WP_001289162.1

19. (S)-(-)-Citronellal:NAD+ Oxidoreductase
   H2O + NAD+ + (S)-3,7-Dimethyloct-6-enal <=> Citronellate + 2 H+ + NADH  (cytosol)
   Genes: WP_001289162.1 or WP_000799956.1 or EC2875000_RS04975

20. UDPglucose:trans-cinnamate beta-D-glucosyltransferase
   trans-Cinnamate + UDPglucose <=> trans-Cinnamoyl beta-D-glucoside + UDP  (cytosol)
   Genes: WP_001703925.1

21. thiomorpholine-3-carboxylate:NADP+ 5,6-oxidoreductase
   NADP+ + Thiomorpholine 3-carboxylate <=> 3,4-Dehydrothiomorpholine-3-carboxylate + H+ + NADPH  (cytosol)
   Genes: EC2875000_RS17740 or WP_001028095.1 or WP_001703184.1

22. thiomorpholine-3-carboxylate:NAD+ 5,6-oxidoreductase
   NAD+ + Thiomorpholine 3-carboxylate <=> 3,4-Dehydrothiomorpholine-3-carboxylate + H+ + NADH  (cytosol)
   Genes: WP_001028095.1 or EC2875000_RS17740 or WP_001703184.1

23. UDPglucose:gibberellin 2-O-beta-D-glucosyltransferase
   Gibberellin 3 + UDPglucose <=> Gibberellin 2-O-beta-D-glucoside + H+ + UDP  (cytosol)
   Genes: WP_001416959.1

24. violaxanthin-neoxanthin isomerase (epoxide-opening)
   Violaxanthin <=> Neoxanthin  (cytosol)
   Genes: EC2875000_RS00065 or EC2875000_RS18895

25. violaxanthin-neoxanthin isomerase (epoxide-opening)
   9-cis-Neoxanthin <=> 9-cis-Violaxanthin  (cytosol)
   Genes: EC2875000_RS00065 or EC2875000_RS18895

Genes: EC2875000_RS08360, WP_000816232.1, EC2875000_RS11570, EC2875000_RS03390, EC2875000_RS16080, WP_000801846.1, EC2875000_RS20185, EC2875000_RS21655, WP_001398639.1, WP_000805455.1, EC2875000_RS21795, EC2875000_RS04975, WP_000799956.1, WP_001289162.1, WP_000639811.1, WP_000098911.1, EC2875000_RS14240, WP_001703925.1, EC2875000_RS17740, WP_001028095.1, WP_001703184.1, WP_001416959.1, EC2875000_RS00065, EC2875000_RS18895